filtered-Reactions.tbl (DriesClose/Validation-PaRMMoSaHN): oleate beta-oxidation
Organism: an organism or community that the file does not name
20 reactions and 2 genes.

reaction | equation | compartment | EC | gene rule | PMID
rxn00598_c0: Succinyl-CoA:acetyl-CoA C-acyltransferase | CoA + 3-Oxoadipyl-CoA → Acetyl-CoA + Succinyl-CoA | cytosol | 2.3.1.9, 2.3.1.16 | EABAIN_08110 or EABAIN_09725 | -
rxn00178_c0: Acetyl-CoA:acetyl-CoA C-acetyltransferase | 2 Acetyl-CoA ⇌ CoA + Acetoacetyl-CoA | cytosol | 2.3.1.16, 2.3.1.9 | EABAIN_08110 or EABAIN_09725 | -
rxn00676_c0: acetyl-CoA:propanoyl-CoA 2-C-acetyltransferase | Acetyl-CoA + Propionyl-CoA ⇌ CoA + 2-Methylacetoacetyl-CoA | cytosol | 2.3.1.9, 2.3.1.16 | EABAIN_08110 or EABAIN_09725 | -
rxn00874_c0: butanoyl-CoA:acetyl-CoA C-butanoyltransferase | Acetyl-CoA + Butyryl-CoA ⇌ CoA + 3-Oxohexanoyl-CoA | cytosol | 2.3.1.9, 2.3.1.16 | EABAIN_08110 or EABAIN_09725 | -
rxn02680_c0: Octanoyl-CoA:acetyl-CoA C-acyltransferase | Acetyl-CoA + Octanoyl-CoA ⇌ CoA + 3-Oxodecanoyl-CoA | cytosol | 2.3.1.9, 2.3.1.16 | EABAIN_08110 or EABAIN_09725 | -
rxn02804_c0: myristoyl-CoA:acetylCoA C-myristoyltransferase | Acetyl-CoA + Myristoyl-CoA ⇌ CoA + 3-Oxopalmitoyl-CoA | cytosol | 2.3.1.9, 2.3.1.16 | EABAIN_08110 or EABAIN_09725 | -
rxn03243_c0: Decanoyl-CoA:acetyl-CoA C-acyltransferase | Acetyl-CoA + Decanoyl-CoA ⇌ CoA + 3-Oxododecanoyl-CoA | cytosol | 2.3.1.9, 2.3.1.16 | EABAIN_08110 or EABAIN_09725 | -
rxn03248_c0: Hexanoyl-CoA:acetyl-CoA C-acyltransferase | Acetyl-CoA + Hexanoyl-CoA ⇌ CoA + 3-Oxooctanoyl-CoA | cytosol | 2.3.1.9, 2.3.1.16 | EABAIN_08110 or EABAIN_09725 | -
rxn03796_c0: rxn03796 | CoA + Benzoyl acetyl-CoA ⇌ H+ + Acetyl-CoA + Benzoyl-CoA | cytosol | 2.3.1.9, 2.3.1.16 | EABAIN_08110 or EABAIN_09725 | -
rxn05831_c0: Acyl-CoA:acetyl-CoA C-acyltransferase | Acetyl-CoA + Acyl-CoA ⇌ CoA + 3-Oxoacyl-CoA | cytosol | 2.3.1.9, 2.3.1.16 | EABAIN_08110 or EABAIN_09725 | -
rxn06510_c0: Lauroyl-CoA:acetyl-CoA C-acyltransferase | Acetyl-CoA + Lauroyl-CoA ⇌ CoA + 3-Oxotetradecanoyl-CoA | cytosol | 2.3.1.9, 2.3.1.16 | EABAIN_08110 or EABAIN_09725 | -
rxn07681_c0: rxn07681 | Acetyl-CoA + OPC6-CoA ⇌ CoA + 3-Oxo-OPC8-CoA | cytosol | 2.3.1.9, 2.3.1.16 | EABAIN_08110 or EABAIN_09725 | -
rxn07685_c0: rxn07685 | Acetyl-CoA + OPC4-CoA ⇌ CoA + 3-Oxo-OPC6-CoA | cytosol | 2.3.1.9, 2.3.1.16 | EABAIN_08110 or EABAIN_09725 | -
rxn07689_c0: rxn07689 | Acetyl-CoA + (+)-7-Isojasmonic acid CoA ⇌ CoA + 3-Oxo-OPC4-CoA | cytosol | 2.3.1.9, 2.3.1.16 | EABAIN_08110 or EABAIN_09725 | -
rxn07727_c0: rxn07727 | Acetyl-CoA + (4Z,7Z,10Z,13Z,16Z,19Z)-Docosahexaenoyl-CoA ⇌ CoA + (6Z,9Z,12Z,15Z,18Z,21Z)-3-Oxotetracosahexa-6,9,12,15,18,21-enoyl-CoA | cytosol | 2.3.1.9, 2.3.1.16 | EABAIN_08110 or EABAIN_09725 | -
rxn07743_c0: rxn07743 | Acetyl-CoA + (4Z,7Z,10Z,13Z,16Z)-Docosapentaenoyl-CoA ⇌ CoA + (6Z,9Z,12Z,15Z,18Z)-3-Oxotetracosapenta-6,9,12,15,18-enoyl-CoA | cytosol | 2.3.1.9, 2.3.1.16 | EABAIN_08110 or EABAIN_09725 | -
rxn07880_c0: 7-methyl-3-oxo-6-octenoyl-CoA:acetyl-CoA C-acyltransferase | CoA + 7-Methyl-3-oxo-6-octenoyl-CoA ⇌ Acetyl-CoA + 5-Methylhex-4-enoyl-CoA | cytosol | 2.3.1.9, 2.3.1.16 | EABAIN_08110 or EABAIN_09725 | -
rxn07884_c0: 3-methylcrotonyl-CoA:acetyl-CoA C-acyltransferase | CoA + 5-Methyl-3-oxo-4-hexenoyl-CoA ⇌ H+ + Acetyl-CoA + Dimethylacryloyl-CoA | cytosol | 2.3.1.9, 2.3.1.16 | EABAIN_08110 or EABAIN_09725 | -
rxn03288_c0: acetyl-CoA C-acyltransferase, putative / 3-ketoacyl-CoA thiolase, putative | CoA + 3alpha,7alpha-Dihydroxy-5beta-24-oxocholestanoyl-CoA → Propionyl-CoA + Chenodeoxyglycocholoyl-CoA | cytosol | 2.3.1.9, 2.3.1.16 | EABAIN_08110 or EABAIN_09725 | -
rxn08767_c0: 3-ketoacyl-CoA thiolase | CoA + 3-Oxostearoyl-CoA → H+ + Acetyl-CoA + Palmitoyl-CoA | cytosol | 2.3.1.9, 2.3.1.16 | EABAIN_08110 or EABAIN_09725 | -